A KEGG organism pathway
Organism: Helicobacter pylori F30 (Prokaryotes > Bacteria > Campylobacterota > Helicobacter)
Genes are placed on KEGG's reference pathway by orthology. The organism may not use every step.

## Reaction sequence 1 (genes listed for only part of it)
(1) GTP => 2,5-Diamino-6-(5-phospho-D-ribosylamino)pyrimidin-4(3H)-one. GTP + 4 H2O <=> Formate + 2,5-Diamino-6-(5-phospho-D-ribosylamino)pyrimidin-4(3H)-one + 2 Orthophosphate (R00425, EC 3.5.4.25). Catalysed by GTP cyclohydrolase II: ribA (HPF30_0529); 3,4-dihydroxy 2-butanone 4-phosphate synthase / GTP cyclohydrolase II: ribBA (HPF30_0527).
(2) 2,5-Diamino-6-(5-phospho-D-ribosylamino)pyrimidin-4(3H)-one => 5-Amino-6-(5'-phosphoribosylamino)uracil. 2,5-Diamino-6-(5-phospho-D-ribosylamino)pyrimidin-4(3H)-one + H2O <=> 5-Amino-6-(5'-phosphoribosylamino)uracil + Ammonia (R03459, EC 3.5.4.26). Catalysed by diaminohydroxyphosphoribosylaminopyrimidine deaminase / 5-amino-6-(5-phosphoribosylamino)uracil reductase: ribD (HPF30_1375).
(3) 5-Amino-6-(5'-phosphoribosylamino)uracil => 5-Amino-6-(5'-phospho-D-ribitylamino)uracil. 5-Amino-6-(5'-phospho-D-ribitylamino)uracil + NADP+ <=> 5-Amino-6-(5'-phosphoribosylamino)uracil + NADPH + H+ (R03458, EC 1.1.1.193). Catalysed by diaminohydroxyphosphoribosylaminopyrimidine deaminase / 5-amino-6-(5-phosphoribosylamino)uracil reductase: ribD.
(4) 5-Amino-6-(5'-phospho-D-ribitylamino)uracil => 5-Amino-6-(1-D-ribitylamino)uracil. Reaction R07280. No gene is listed for this step.
(5) New starting compound: D-Ribulose 5-phosphate => L-3,4-Dihydroxybutan-2-one 4-phosphate. D-Ribulose 5-phosphate <=> L-3,4-Dihydroxybutan-2-one 4-phosphate + Formate (R07281, EC 4.1.99.12). Catalysed by 3,4-dihydroxy 2-butanone 4-phosphate synthase / GTP cyclohydrolase II: ribBA.
(6) 5-Amino-6-(1-D-ribitylamino)uracil + L-3,4-Dihydroxybutan-2-one 4-phosphate => 6,7-Dimethyl-8-(D-ribityl)lumazine. 5-Amino-6-(1-D-ribitylamino)uracil + L-3,4-Dihydroxybutan-2-one 4-phosphate <=> 6,7-Dimethyl-8-(D-ribityl)lumazine + 2 H2O + Orthophosphate (R04457, EC 2.5.1.78). Catalysed by 6,7-dimethyl-8-ribityllumazine synthase: ribH (HPF30_0002).
(7) 6,7-Dimethyl-8-(D-ribityl)lumazine => Riboflavin. 2 6,7-Dimethyl-8-(D-ribityl)lumazine <=> Riboflavin + 5-Amino-6-(1-D-ribitylamino)uracil (R00066, EC 2.5.1.9). Catalysed by riboflavin synthase: ribC (HPF30_1466).
(8) Riboflavin => FMN. ATP + Riboflavin <=> ADP + FMN (R00549, EC 2.7.1.26). Catalysed by riboflavin kinase / FMN adenylyltransferase: ribF (HPF30_0936).
(9) FMN => FAD. ATP + FMN <=> Diphosphate + FAD (R00161, EC 2.7.7.2). Catalysed by riboflavin kinase / FMN adenylyltransferase: ribF.

## Further reactions
- Dimethylallyl phosphate + Reduced FMN => Prenylated FMNH2. Dimethylallyl phosphate + Reduced FMN <=> Prenylated FMNH2 + Orthophosphate (R11225, EC 2.5.1.129). Catalysed by flavin prenyltransferase: ubiD (HPF30_1344).
- Prenol => Dimethylallyl phosphate. Prenol + ATP <=> Dimethylallyl phosphate + ADP (R12897, EC 2.7.1.-). Catalysed by hydroxyethylthiazole kinase: thiM (HPF30_0486).

Name of this pathway: Riboflavin metabolism - Helicobacter pylori F30
KEGG pathway hpf00740
Class: Metabolism > Metabolism of cofactors and vitamins
